Peptidoglycan biosynthesis in an organism or community that the file does not name
Subsystem of bin1_SPAdes_re-assembly_contigs.fa_assembly.RAST.mdl (vicru93/Community-scale-metabolic-modelling-in-AD), a genome-scale metabolic model of an organism or community that the file does not name. It holds 5 reactions and 6 genes.
The model file names no subsystems; reactions are grouped by the subsystem or pathway that their identifiers have in BiGG, VMH, KEGG or MetaCyc, so a group may be only a fragment of its pathway.

reaction | equation | compartment | EC | gene rule | PMID
Undecaprenyl-diphosphate phosphohydrolase | H2O + Bactoprenyl diphosphate => Phosphate + 2 H+ + Undecaprenylphosphate | cytosol | 3.6.1.27 | bin1_SPAdes_re-assembly_contigs.fa_assembly.RAST.CDS.1873 and bin1_SPAdes_re-assembly_contigs.fa_assembly.RAST.CDS.1873_mRNA | -
UDPMurAc(oyl-L-Ala-D-gamma-Glu-L-Lys-D-Ala-D-Ala):undecaprenyl-phosphate phospho-N-acetylmuramoyl-pentapeptide-transferase | Undecaprenylphosphate + UDPMurAc(oyl-L-Ala-D-gamma-Glu-L-Lys-D-Ala-D-Ala) <=> UMP + MurAc(oyl-L-Ala-D-gamma-Glu-L-Lys-D-Ala-D-Ala)-diphospho- undecaprenol | cytosol | 2.7.8.13 | bin1_SPAdes_re-assembly_contigs.fa_assembly.RAST.CDS.766_mRNA and bin1_SPAdes_re-assembly_contigs.fa_assembly.RAST.CDS.766 | -
UDP-N-acetylmuramoyl-L-alanyl-gamma-D-glutamyl-meso-2,6-diaminopimeloyl-D-alanyl-D-alanine:undecaprenyl-phosphate phospho-N-acetylmuramoyl-pentapeptide-transferase | Undecaprenylphosphate + UDP-N-acetylmuramoyl-L-alanyl-D-glutamyl-6-carboxy-L-lysyl-D-alanyl- D-alanine <=> UMP + Undecaprenyl-diphospho-N-acetylmuramoyl-L-alanyl-D-glutamyl-meso-2-6-diaminopimeloyl-D-alanyl-D-alanine | cytosol | 2.7.8.13 | bin1_SPAdes_re-assembly_contigs.fa_assembly.RAST.CDS.766_mRNA and bin1_SPAdes_re-assembly_contigs.fa_assembly.RAST.CDS.766 | -
UDP-N-acetyl-D-glucosamine:undecaprenyl-diphospho-N-acetylmuramoyl-L-alanyl-gamma-D-glutamyl-meso-2,6-diaminopimeloyl-D-alanyl-D-alanine 4-beta-N-acetylglucosaminlytransferase | UDP-N-acetylglucosamine + Undecaprenyl-diphospho-N-acetylmuramoyl-L-alanyl-D-glutamyl-meso-2-6-diaminopimeloyl-D-alanyl-D-alanine <=> UDP + Undecaprenyl-diphospho-N-acetylmuramoyl--N-acetylglucosamine-L-ala-D-glu-meso-2-6-diaminopimeloyl-D-ala-D-ala | cytosol | 2.4.1.227 | bin1_SPAdes_re-assembly_contigs.fa_assembly.RAST.CDS.2005_mRNA and bin1_SPAdes_re-assembly_contigs.fa_assembly.RAST.CDS.2005 | -
UDP-N-acetyl-D-glucosamine:N-acetyl-alpha-D-muramyl(oyl-L-Ala-gamma-D-Glu-L-Lys-D-Ala-D-Ala)-diphosphoundecaprenol 4-beta-N-acetylglucosaminlytransferase | UDP-N-acetylglucosamine + MurAc(oyl-L-Ala-D-gamma-Glu-L-Lys-D-Ala-D-Ala)-diphospho- undecaprenol <=> UDP + Undecaprenyl-diphospho-N-acetylmuramoyl-(N-acetylglucosamine)-L-alanyl-gamma-D-glutamyl-L-lysyl-D-alanyl-D-alanine | cytosol | 2.4.1.227 | bin1_SPAdes_re-assembly_contigs.fa_assembly.RAST.CDS.2005_mRNA and bin1_SPAdes_re-assembly_contigs.fa_assembly.RAST.CDS.2005 | -